A KEGG organism pathway
Organism: Aeromonas hydrophila AH10 (Prokaryotes > Bacteria > other Gammaproteobacteria > Aeromonas) (part 3 of 3)
Genes are placed on KEGG's reference pathway by orthology. The organism may not use every step.

## Further reactions
L-Glutamate 5-semialdehyde <=> L-Glutamyl 5-phosphate. L-Glutamate 5-semialdehyde + Orthophosphate + NADP+ <=> L-Glutamyl 5-phosphate + NADPH + H+ (R03313, EC 1.2.1.41). Catalysed by glutamate-5-semialdehyde dehydrogenase: VU14_04595.
N-Acetyl-L-glutamate 5-semialdehyde <=> N-Acetyl-L-glutamate 5-phosphate. N-Acetyl-L-glutamate 5-semialdehyde + Orthophosphate + NADP+ <=> N-Acetyl-L-glutamate 5-phosphate + NADPH + H+ (R03443, EC 1.2.1.38). Catalysed by N-acetyl-gamma-glutamyl-phosphate reductase: VU14_19525.
L-Ornithine <=> Putrescine. L-Ornithine <=> Putrescine + CO2 (R00670, EC 4.1.1.17). Catalysed by ornithine decarboxylase: VU14_16345.
S-Adenosylmethioninamine + Putrescine <=> Spermidine. S-Adenosylmethioninamine + Putrescine <=> 5'-Methylthioadenosine + Spermidine (R01920, EC 2.5.1.16). Catalysed by spermidine synthase: VU14_21080.
sn-Glycerol 3-phosphate <=> Glycerone phosphate. sn-Glycerol 3-phosphate + NAD+ <=> Glycerone phosphate + NADH + H+ (R00842, EC 1.1.1.94). Catalysed by glycerol-3-phosphate dehydrogenase (NAD(P)+): VU14_21005.
sn-Glycerol 3-phosphate <=> Glycerone phosphate. sn-Glycerol 3-phosphate + NADP+ <=> Glycerone phosphate + NADPH + H+ (R00844, EC 1.1.1.94). Catalysed by glycerol-3-phosphate dehydrogenase (NAD(P)+): VU14_21005.
sn-Glycerol 3-phosphate <=> Glycerone phosphate. sn-Glycerol 3-phosphate + FAD <=> Glycerone phosphate + FADH2 (R00848, EC 1.1.5.3). Catalysed by glycerol-3-phosphate dehydrogenase: VU14_12345, glpD (VU14_14305); glycerol-3-phosphate dehydrogenase subunit B: VU14_12350; glycerol-3-phosphate dehydrogenase subunit C: glpC (VU14_12355).
sn-Glycerol 3-phosphate <=> 1-Acyl-sn-glycerol 3-phosphate. sn-Glycerol 3-phosphate + Acyl-CoA <=> 1-Acyl-sn-glycerol 3-phosphate + CoA (R00851, EC 2.3.1.15). Catalysed by glycerol-3-phosphate O-acyltransferase: VU14_21570.
sn-Glycerol 3-phosphate <=> 1-Acyl-sn-glycerol 3-phosphate. Acyl phosphate + sn-Glycerol 3-phosphate <=> 1-Acyl-sn-glycerol 3-phosphate + Orthophosphate (R12241, EC 2.3.1.275). Catalysed by acyl phosphate:glycerol-3-phosphate acyltransferase: VU14_02465.
D-Ribulose 5-phosphate <=> D-Xylulose 5-phosphate (R01529, EC 5.1.3.1). Catalysed by ribulose-phosphate 3-epimerase: VU14_05730.
2-Polyprenyl-6-methoxyphenol <=> 2-Polyprenyl-6-methoxy-1,4-benzoquinone. 2-Polyprenyl-6-methoxyphenol + Oxygen <=> 2-Polyprenyl-6-methoxy-1,4-benzoquinone + H2O (R08773, EC 1.14.13.-). Catalysed by 2-octaprenyl-6-methoxyphenol hydroxylase: VU14_13955.
2-Polyprenyl-6-methoxy-1,4-benzoquinone <=> 2-Polyprenyl-3-methyl-6-methoxy-1,4-benzoquinone. 2-Polyprenyl-6-methoxy-1,4-benzoquinone + S-Adenosyl-L-methionine <=> 2-Polyprenyl-3-methyl-6-methoxy-1,4-benzoquinone + S-Adenosyl-L-homocysteine (R08774). Catalysed by demethylmenaquinone methyltransferase / 2-methoxy-6-polyprenyl-1,4-benzoquinol methylase: ubiE.
2-Polyprenyl-3-methyl-6-methoxy-1,4-benzoquinone <=> 2-Polyprenyl-3-methyl-5-hydroxy-6-methoxy-1,4-benzoquinone. 2-Polyprenyl-3-methyl-6-methoxy-1,4-benzoquinone + Reduced acceptor + Oxygen <=> 2-Polyprenyl-3-methyl-5-hydroxy-6-methoxy-1,4-benzoquinone + Acceptor + H2O (R08775, EC 1.14.13.-). Catalysed by 3-demethoxyubiquinol 3-hydroxylase: ubiF.
D-Fructose 6-phosphate <=> D-Fructose 1,6-bisphosphate. ATP + D-Fructose 6-phosphate <=> ADP + D-Fructose 1,6-bisphosphate (R00756, EC 2.7.1.11). Catalysed by 6-phosphofructokinase 1: VU14_11960.
D-Fructose 1,6-bisphosphate <=> Glycerone phosphate + D-Glyceraldehyde 3-phosphate (R01068, EC 4.1.2.13). Catalysed by fructose-bisphosphate aldolase, class II: VU14_18590.
D-Glyceraldehyde 3-phosphate <=> Glycerone phosphate (R01015, EC 5.3.1.1). Catalysed by triosephosphate isomerase (TIM): VU14_05125, VU14_11955.
D-Glyceraldehyde 3-phosphate <=> 3-Phospho-D-glyceroyl phosphate. D-Glyceraldehyde 3-phosphate + Orthophosphate + NAD+ <=> 3-Phospho-D-glyceroyl phosphate + NADH + H+ (R01061, EC 1.2.1.12). Catalysed by glyceraldehyde 3-phosphate dehydrogenase (phosphorylating): VU14_03605, VU14_04850.
D-Glyceraldehyde 3-phosphate + D-Fructose 6-phosphate <=> D-Erythrose 4-phosphate + D-Xylulose 5-phosphate. D-Fructose 6-phosphate + D-Glyceraldehyde 3-phosphate <=> D-Erythrose 4-phosphate + D-Xylulose 5-phosphate (R01067, EC 2.2.1.1). Catalysed by transketolase: VU14_06050.
D-Glyceraldehyde 3-phosphate + Sedoheptulose 7-phosphate <=> D-Xylulose 5-phosphate + D-Ribose 5-phosphate. Sedoheptulose 7-phosphate + D-Glyceraldehyde 3-phosphate <=> D-Ribose 5-phosphate + D-Xylulose 5-phosphate (R01641, EC 2.2.1.1). Catalysed by transketolase: VU14_06050.
D-Ribose 5-phosphate <=> 5-Phospho-alpha-D-ribose 1-diphosphate. ATP + D-Ribose 5-phosphate <=> AMP + 5-Phospho-alpha-D-ribose 1-diphosphate (R01049, EC 2.7.6.1). Catalysed by ribose-phosphate pyrophosphokinase: VU14_05885.
D-Ribose 5-phosphate <=> D-Ribulose 5-phosphate (R01056, EC 5.3.1.6). Catalysed by ribose 5-phosphate isomerase A: VU14_08090.
D-Glyceraldehyde 3-phosphate + Sedoheptulose 7-phosphate <=> D-Erythrose 4-phosphate + D-Fructose 6-phosphate. Sedoheptulose 7-phosphate + D-Glyceraldehyde 3-phosphate <=> D-Erythrose 4-phosphate + D-Fructose 6-phosphate (R08575, EC 2.2.1.2). Catalysed by transaldolase: VU14_05960.
D-Fructose 6-phosphate <=> D-Fructose 1,6-bisphosphate. D-Fructose 1,6-bisphosphate + H2O <=> D-Fructose 6-phosphate + Orthophosphate (R00762, EC 3.1.3.11). Catalysed by fructose-1,6-bisphosphatase II: VU14_20160; fructose-1,6-bisphosphatase I: VU14_09635.
L-2-Aminoadipate <=> 2-Oxoadipate. L-2-Aminoadipate + 2-Oxoglutarate <=> 2-Oxoadipate + L-Glutamate (R01939, EC 2.6.1.39). Catalysed by 2-aminoadipate transaminase: VU14_04300.
2-Oxoadipate <=> Glutaryl-CoA. 2-Oxoadipate + CoA + NAD+ <=> Glutaryl-CoA + CO2 + NADH + H+ (R01933, EC 1.2.1.-). Catalysed by dihydrolipoyl dehydrogenase: VU14_02395; 2-oxoglutarate dehydrogenase E2 component (dihydrolipoamide succinyltransferase): VU14_12585.
Glutaryl-CoA <=> Crotonoyl-CoA. Glutaryl-CoA + Electron-transferring flavoprotein <=> Crotonoyl-CoA + Reduced electron-transferring flavoprotein + CO2 (R02488, EC 1.3.8.6). Catalysed by glutaryl-CoA dehydrogenase: VU14_16440.
Indole <=> L-Tryptophan. L-Serine + Indole <=> L-Tryptophan + H2O (R00674, EC 4.2.1.20). Catalysed by tryptophan synthase alpha chain: VU14_07185; tryptophan synthase beta chain: VU14_07190.
L-Arginine <=> L-Citrulline. L-Arginine + H2O <=> L-Citrulline + Ammonia (R00552, EC 3.5.3.6). Catalysed by arginine deiminase: VU14_01200.
L-Arginine <=> Agmatine. L-Arginine <=> Agmatine + CO2 (R00566, EC 4.1.1.19). Catalysed by arginine decarboxylase: VU14_14495.
Agmatine <=> N-Carbamoylputrescine. Agmatine + H2O <=> N-Carbamoylputrescine + Ammonia (R01416, EC 3.5.3.12). Catalysed by agmatine deiminase: VU14_01645, VU14_18810.
Prephenate <=> 3-(4-Hydroxyphenyl)pyruvate. Prephenate + NAD+ <=> 3-(4-Hydroxyphenyl)pyruvate + CO2 + NADH + H+ (R01728, EC 1.3.1.12). Catalysed by chorismate mutase / prephenate dehydrogenase: tyrA.
Isocitrate <=> 2-Oxoglutarate. Isocitrate + NAD+ <=> 2-Oxoglutarate + CO2 + NADH + H+ (R00709, EC 1.1.1.41). Catalysed by isocitrate dehydrogenase (NAD+): VU14_16920.
Isocitrate <=> Oxalosuccinate. Isocitrate + NADP+ <=> Oxalosuccinate + NADPH + H+ (R01899, EC 1.1.1.42). Catalysed by isocitrate dehydrogenase: VU14_15330.
Oxalosuccinate <=> 2-Oxoglutarate. Oxalosuccinate <=> 2-Oxoglutarate + CO2 (R00268, EC 1.1.1.42). Catalysed by isocitrate dehydrogenase: VU14_15330.
(S)-Malate <=> Fumarate. (S)-Malate <=> Fumarate + H2O (R01082, EC 4.2.1.2). Catalysed by fumarate hydratase, class I: VU14_12215; fumarate hydratase, class II: VU14_05200.
D-Glucose 1-phosphate <=> alpha-D-Glucose 6-phosphate (R00959, EC 5.4.2.2). Catalysed by phosphoglucomutase: VU14_14875.
alpha-D-Glucose 6-phosphate <=> beta-D-Glucose 6-phosphate (R02739, EC 5.1.3.15, 5.3.1.9). Catalysed by glucose-6-phosphate 1-epimerase: VU14_03600; glucose-6-phosphate isomerase: pgi (VU14_21700); glucose-6-phosphate isomerase, archaeal: VU14_11765.
D-Glucono-1,5-lactone 6-phosphate <=> 6-Phospho-D-gluconate. D-Glucono-1,5-lactone 6-phosphate + H2O <=> 6-Phospho-D-gluconate (R02035, EC 3.1.1.31). Catalysed by 6-phosphogluconolactonase: VU14_06380.
alpha-D-Glucose 6-phosphate <=> beta-D-Fructose 6-phosphate (R02740, EC 5.3.1.9). Catalysed by glucose-6-phosphate isomerase: pgi; glucose-6-phosphate isomerase, archaeal: VU14_11765.
alpha-D-Glucose 6-phosphate <=> D-Fructose 6-phosphate (R13199, EC 5.3.1.9). Catalysed by glucose-6-phosphate isomerase: pgi; glucose-6-phosphate isomerase, archaeal: VU14_11765.
D-Glucose 1-phosphate <=> D-Glucose 6-phosphate (R08639, EC 5.4.2.2). Catalysed by phosphoglucomutase: VU14_14875.
D-Glucose 6-phosphate <=> D-Glucose. ATP + D-Glucose <=> ADP + D-Glucose 6-phosphate (R00299, EC 2.7.1.2). Catalysed by glucokinase: glk (VU14_15760).
D-Gluconic acid <=> 6-Phospho-D-gluconate. ATP + D-Gluconic acid <=> ADP + 6-Phospho-D-gluconate (R01737, EC 2.7.1.12). Catalysed by gluconokinase: idnK (VU14_21050).
D-Glucose 6-phosphate <=> D-Fructose 6-phosphate (R00771, EC 5.3.1.9). Catalysed by glucose-6-phosphate isomerase: pgi; glucose-6-phosphate isomerase, archaeal: VU14_11765.
1D-myo-Inositol 3-phosphate <=> myo-Inositol. 1D-myo-Inositol 3-phosphate + H2O <=> myo-Inositol + Orthophosphate (R01187, EC 3.1.3.25). Catalysed by myo-inositol-1(or 4)-monophosphatase: VU14_13985.
Starch <=> D-Glucose 1-phosphate. Starch + Orthophosphate <=> Amylose + D-Glucose 1-phosphate (R02111, EC 2.4.1.1). Catalysed by glycogen phosphorylase: VU14_12195; 4-alpha-glucanotransferase: VU14_03610; pullulanase: VU14_19335.
Starch <=> Maltose + Dextrin. Starch <=> Dextrin + Maltose (R02112, EC 3.2.1.1, 3.2.1.133). Catalysed by alpha-amylase: VU14_16180, VU14_16600, VU14_18320; cyclomaltodextrinase / maltogenic alpha-amylase / neopullulanase: VU14_20005.
Maltodextrin <=> Maltose. Maltodextrin + H2O <=> Maltose (R11262, EC 3.2.1.1, 3.2.1.133). Catalysed by alpha-amylase: VU14_16180, VU14_16600, VU14_18320; cyclomaltodextrinase / maltogenic alpha-amylase / neopullulanase: VU14_20005.
L-Homoserine <=> O-Succinyl-L-homoserine. Succinyl-CoA + L-Homoserine <=> CoA + O-Succinyl-L-homoserine (R01777, EC 2.3.1.46). Catalysed by homoserine O-succinyltransferase/O-acetyltransferase: VU14_20035.
O-Succinyl-L-homoserine <=> Succinate + L-Cystathionine. O-Succinyl-L-homoserine + L-Cysteine <=> L-Cystathionine + Succinate (R03260, EC 2.5.1.48). Catalysed by cystathionine gamma-synthase: VU14_19550.
Succinate <=> Succinyl-CoA. ATP + Succinate + CoA <=> ADP + Orthophosphate + Succinyl-CoA (R00405, EC 6.2.1.5). Catalysed by succinyl-CoA synthetase alpha subunit: VU14_12575; succinyl-CoA synthetase beta subunit: sucC (VU14_12580).
Succinate <=> Fumarate. Quinone + Succinate <=> Hydroquinone + Fumarate (R02164, EC 1.3.5.1). Catalysed by succinate dehydrogenase flavoprotein subunit: sdhA (VU14_12600); succinate dehydrogenase iron-sulfur subunit: sdhB (VU14_12595); succinate dehydrogenase cytochrome b subunit: VU14_12610; succinate dehydrogenase membrane anchor subunit: sdhD (VU14_12605); succinate dehydrogenase flavoprotein subunit: VU14_05615; succinate dehydrogenase iron-sulfur subunit: VU14_05610; succinate dehydrogenase subunit C: VU14_05605; succinate dehydrogenase subunit D: VU14_05600.
L-Threonine <=> 2-Oxobutanoate. L-Threonine <=> 2-Oxobutanoate + Ammonia (R00996, EC 4.3.1.19). Catalysed by threonine dehydratase: VU14_00855.
Fe-coproporphyrin III <=> Coproporphyrin III. Fe-coproporphyrin III + 2 H+ <=> Coproporphyrin III + Fe2+ (R11329, EC 4.99.1.9). Catalysed by protoporphyrin/coproporphyrin ferrochelatase: VU14_09375.
Aminofructose 6-phosphate <=> Iminoerythrose 4-phosphate. Aminofructose 6-phosphate + D-Ribose 5-phosphate <=> Iminoerythrose 4-phosphate + Sedoheptulose 7-phosphate (R06590, EC 2.2.1.1). Catalysed by transketolase: VU14_06050.
AMP <=> ADP. ATP + AMP <=> 2 ADP (R00127, EC 2.7.4.3). Catalysed by adenylate kinase: VU14_09370.
IMP <=> 1-(5'-Phosphoribosyl)-5-formamido-4-imidazolecarboxamide. IMP + H2O <=> 1-(5'-Phosphoribosyl)-5-formamido-4-imidazolecarboxamide (R01127, EC 3.5.4.10). Catalysed by phosphoribosylaminoimidazolecarboxamide formyltransferase / IMP cyclohydrolase: purH (VU14_18300).
IMP <=> Xanthosine 5'-phosphate. IMP + NAD+ + H2O <=> Xanthosine 5'-phosphate + NADH + H+ (R01130, EC 1.1.1.205). Catalysed by IMP dehydrogenase: VU14_09575.
Xanthosine 5'-phosphate <=> Xanthine. Xanthosine 5'-phosphate + Diphosphate <=> Xanthine + 5-Phospho-alpha-D-ribose 1-diphosphate (R02142, EC 2.4.2.22, 2.4.2.8). Catalysed by hypoxanthine phosphoribosyltransferase: VU14_03955; xanthine phosphoribosyltransferase: VU14_04575.
Xanthosine 5'-phosphate <=> Xanthosine. Xanthosine 5'-phosphate + H2O <=> Xanthosine + Orthophosphate (R02719, EC 3.1.3.5). Catalysed by 5'-nucleotidase: VU14_05880, VU14_12650; 5'-nucleotidase: VU14_08485; 5'/3'-nucleotidase: VU14_18370; 5'-nucleotidase / UDP-sugar diphosphatase: VU14_17470.
Xanthosine <=> Xanthine. Xanthosine + Orthophosphate <=> Xanthine + alpha-D-Ribose 1-phosphate (R02297, EC 2.4.2.1). Catalysed by purine-nucleoside phosphorylase: VU14_17720; purine-nucleoside phosphorylase: deoD (VU14_03265), deoD (VU14_06600); purine/pyrimidine-nucleoside phosphorylase: VU14_10090.
L-Asparagine <=> L-Aspartate. ATP + L-Aspartate + Ammonia <=> AMP + Diphosphate + L-Asparagine (R00483, EC 6.3.1.1). Catalysed by aspartate--ammonia ligase: VU14_01325.
L-Asparagine <=> L-Aspartate. L-Asparagine + H2O <=> L-Aspartate + Ammonia (R00485, EC 3.5.1.1). Catalysed by L-asparaginase: ansB (VU14_02560), ansA (VU14_04840).
Sulfate <=> Adenylyl sulfate. ATP + Sulfate <=> Diphosphate + Adenylyl sulfate (R00529, EC 2.7.7.4). Catalysed by sulfate adenylyltransferase subunit 1: VU14_03855; sulfate adenylyltransferase subunit 2: VU14_03850.
L-Asparagine <=> L-Aspartate. ATP + L-Aspartate + L-Glutamine + H2O <=> AMP + Diphosphate + L-Asparagine + L-Glutamate (R00578, EC 6.3.5.4). Catalysed by asparagine synthase (glutamine-hydrolysing): asnB (VU14_08470).
N-Acetylornithine <=> L-Ornithine. N-Acetylornithine + H2O <=> Acetate + L-Ornithine (R00669, EC 3.5.1.16). Catalysed by acetylornithine deacetylase: VU14_19530.
Ethanol <=> Acetaldehyde. Ethanol + NAD+ <=> Acetaldehyde + NADH + H+ (R00754, EC 1.1.1.1). Catalysed by S-(hydroxymethyl)glutathione dehydrogenase / alcohol dehydrogenase: VU14_21410; acetaldehyde dehydrogenase / alcohol dehydrogenase: VU14_08670; alcohol dehydrogenase: VU14_15280.
5-Phosphoribosylamine <=> 5-Phospho-alpha-D-ribose 1-diphosphate. 5-Phosphoribosylamine + Diphosphate + L-Glutamate <=> L-Glutamine + 5-Phospho-alpha-D-ribose 1-diphosphate + H2O (R01072, EC 2.4.2.14). Catalysed by amidophosphoribosyltransferase: VU14_12875.
L-Leucine <=> 4-Methyl-2-oxopentanoate. L-Leucine + 2-Oxoglutarate <=> 4-Methyl-2-oxopentanoate + L-Glutamate (R01090, EC 2.6.1.42). Catalysed by branched-chain amino acid aminotransferase: VU14_00845.
Butanoyl-CoA <=> Crotonoyl-CoA. Butanoyl-CoA + NAD+ <=> Crotonoyl-CoA + NADH + H+ (R01171, EC 1.3.1.44). Catalysed by enoyl-[acyl-carrier protein] reductase / trans-2-enoyl-CoA reductase (NAD+): VU14_00455, VU14_08605.
alpha-D-Glucose <=> beta-D-Glucose (R01602, EC 5.1.3.3). Catalysed by aldose 1-epimerase: VU14_01140.
beta-D-Glucose <=> beta-D-Glucose 6-phosphate. ATP + beta-D-Glucose <=> ADP + beta-D-Glucose 6-phosphate (R01600, EC 2.7.1.2). Catalysed by glucokinase: glk.
beta-D-Glucose <=> beta-D-Glucose 6-phosphate. Polyphosphate + beta-D-Glucose <=> Polyphosphate + beta-D-Glucose 6-phosphate (R02187, EC 2.7.1.63). Catalysed by polyphosphate glucokinase: VU14_17930.
Apo-[acyl-carrier protein] <=> Acyl-carrier protein. CoA + Apo-[acyl-carrier protein] <=> Adenosine 3',5'-bisphosphate + Acyl-carrier protein (R01625, EC 2.7.8.7). Catalysed by enterobactin synthetase component D / holo-[acyl-carrier protein] synthase: VU14_09460.
alpha-D-Glucose <=> alpha-D-Glucose 6-phosphate. ATP + alpha-D-Glucose <=> ADP + alpha-D-Glucose 6-phosphate (R01786, EC 2.7.1.2). Catalysed by glucokinase: glk.
(S)-3-Hydroxybutanoyl-CoA <=> Acetoacetyl-CoA. (S)-3-Hydroxybutanoyl-CoA + NAD+ <=> Acetoacetyl-CoA + NADH + H+ (R01975, EC 1.1.1.35). Catalysed by 3-hydroxyacyl-CoA dehydrogenase / enoyl-CoA hydratase / 3-hydroxybutyryl-CoA epimerase: fadJ (VU14_10170); 3-hydroxyacyl-CoA dehydrogenase / enoyl-CoA hydratase / 3-hydroxybutyryl-CoA epimerase / enoyl-CoA isomerase: fadB (VU14_21775).
alpha-D-Glucose <=> alpha-D-Glucose 6-phosphate. Polyphosphate + alpha-D-Glucose <=> Polyphosphate + alpha-D-Glucose 6-phosphate (R02189, EC 2.7.1.63). Catalysed by polyphosphate glucokinase: VU14_17930.
N-Acetylornithine <=> N-Acetyl-L-glutamate 5-semialdehyde. N-Acetylornithine + 2-Oxoglutarate <=> N-Acetyl-L-glutamate 5-semialdehyde + L-Glutamate (R02283, EC 2.6.1.11). Catalysed by acetylornithine/N-succinyldiaminopimelate aminotransferase: VU14_05755.
Prunasin <=> Mandelonitrile. Prunasin + H2O <=> Mandelonitrile + D-Glucose (R02558, EC 3.2.1.21). Catalysed by beta-glucosidase: VU14_08290.
Long-chain acyl-CoA <=> Long-chain alcohol. Long-chain acyl-CoA + 2 NADPH + 2 H+ <=> Long-chain alcohol + 2 NADP+ + CoA (R10104, EC 1.2.1.84). Catalysed by alcohol-forming fatty acyl-CoA reductase: VU14_11360.
Long-chain alcohol <=> Wax ester. Long-chain acyl-CoA + Long-chain alcohol <=> CoA + Wax ester (R13459, EC 2.3.1.75). Catalysed by wax synthase / diacylglycerol O-acyltransferase: VU14_11335.
(R,R)-Butane-2,3-diol <=> (R)-Acetoin. (R,R)-Butane-2,3-diol + NAD+ <=> (R)-Acetoin + NADH + H+ (R02946, EC 1.1.1.4). Catalysed by meso-butanediol dehydrogenase / (S,S)-butanediol dehydrogenase / diacetyl reductase: VU14_01650.
Prunasin <=> Amygdalin. Prunasin + D-Glucose <=> Amygdalin + H2O (R02985, EC 3.2.1.21). Catalysed by beta-glucosidase: VU14_08290.
(S)-3-Hydroxybutanoyl-CoA <=> Crotonoyl-CoA. (S)-3-Hydroxybutanoyl-CoA <=> Crotonoyl-CoA + H2O (R03026, EC 4.2.1.17). Catalysed by 3-hydroxyacyl-CoA dehydrogenase / enoyl-CoA hydratase / 3-hydroxybutyryl-CoA epimerase: fadJ; 3-hydroxyacyl-CoA dehydrogenase / enoyl-CoA hydratase / 3-hydroxybutyryl-CoA epimerase / enoyl-CoA isomerase: fadB.
Links (S)-2-Methylbutanoyl-CoA and CoA. (S)-2-Methylbutanoyl-CoA + Enzyme N6-(dihydrolipoyl)lysine <=> CoA + [Dihydrolipoyllysine-residue (2-methylpropanoyl)transferase] S-(2-methylbutanoyl)dihydrolipoyllysine (R03174, EC 2.3.1.168). Catalysed by 2-oxoisovalerate dehydrogenase E2 component (dihydrolipoyl transacylase): VU14_07395.
(S,S)-Butane-2,3-diol <=> (S)-Acetoin. (S,S)-Butane-2,3-diol + NAD+ <=> (S)-Acetoin + NADH + H+ (R03707, EC 1.1.1.76). Catalysed by meso-butanediol dehydrogenase / (S,S)-butanediol dehydrogenase / diacetyl reductase: VU14_01650.
5-Phosphoribosylamine <=> 5'-Phosphoribosylglycinamide. ATP + 5-Phosphoribosylamine + Glycine <=> ADP + Orthophosphate + 5'-Phosphoribosylglycinamide (R04144, EC 6.3.4.13). Catalysed by phosphoribosylamine---glycine ligase: VU14_18305.
5'-Phosphoribosylglycinamide <=> 5'-Phosphoribosyl-N-formylglycinamide. 10-Formyltetrahydrofolate + 5'-Phosphoribosylglycinamide <=> Tetrahydrofolate + 5'-Phosphoribosyl-N-formylglycinamide (R04325, EC 2.1.2.2). Catalysed by phosphoribosylglycinamide formyltransferase 1: purN (VU14_07615).
5'-Phosphoribosyl-N-formylglycinamide <=> 2-(Formamido)-N1-(5'-phosphoribosyl)acetamidine. ATP + 5'-Phosphoribosyl-N-formylglycinamide + L-Glutamine + H2O <=> ADP + Orthophosphate + 2-(Formamido)-N1-(5'-phosphoribosyl)acetamidine + L-Glutamate (R04463, EC 6.3.5.3). Catalysed by phosphoribosylformylglycinamidine synthase: VU14_13705.
2-(Formamido)-N1-(5'-phosphoribosyl)acetamidine <=> Aminoimidazole ribotide. ATP + 2-(Formamido)-N1-(5'-phosphoribosyl)acetamidine <=> ADP + Orthophosphate + Aminoimidazole ribotide (R04208, EC 6.3.3.1). Catalysed by phosphoribosylformylglycinamidine cyclo-ligase: VU14_07620.
Aminoimidazole ribotide <=> 5-Carboxyamino-1-(5-phospho-D-ribosyl)imidazole. ATP + Aminoimidazole ribotide + HCO3- <=> ADP + Orthophosphate + 5-Carboxyamino-1-(5-phospho-D-ribosyl)imidazole (R07404, EC 6.3.4.18). Catalysed by 5-(carboxyamino)imidazole ribonucleotide synthase: VU14_00540.
5-Carboxyamino-1-(5-phospho-D-ribosyl)imidazole <=> 1-(5-Phospho-D-ribosyl)-5-amino-4-imidazolecarboxylate (R07405, EC 5.4.99.18). Catalysed by 5-(carboxyamino)imidazole ribonucleotide mutase: VU14_00545, VU14_21175.
1-(5-Phospho-D-ribosyl)-5-amino-4-imidazolecarboxylate <=> 1-(5'-Phosphoribosyl)-5-amino-4-(N-succinocarboxamide)-imidazole. ATP + 1-(5-Phospho-D-ribosyl)-5-amino-4-imidazolecarboxylate + L-Aspartate <=> ADP + Orthophosphate + 1-(5'-Phosphoribosyl)-5-amino-4-(N-succinocarboxamide)-imidazole (R04591, EC 6.3.2.6). Catalysed by phosphoribosylaminoimidazole-succinocarboxamide synthase: VU14_18025.
1-(5'-Phosphoribosyl)-5-amino-4-(N-succinocarboxamide)-imidazole <=> 1-(5'-Phosphoribosyl)-5-amino-4-imidazolecarboxamide. 1-(5'-Phosphoribosyl)-5-amino-4-(N-succinocarboxamide)-imidazole <=> Fumarate + 1-(5'-Phosphoribosyl)-5-amino-4-imidazolecarboxamide (R04559, EC 4.3.2.2). Catalysed by adenylosuccinate lyase: VU14_15445.
1-(5'-Phosphoribosyl)-5-amino-4-imidazolecarboxamide <=> 1-(5'-Phosphoribosyl)-5-formamido-4-imidazolecarboxamide. 10-Formyltetrahydrofolate + 1-(5'-Phosphoribosyl)-5-amino-4-imidazolecarboxamide <=> Tetrahydrofolate + 1-(5'-Phosphoribosyl)-5-formamido-4-imidazolecarboxamide (R04560, EC 2.1.2.3). Catalysed by phosphoribosylaminoimidazolecarboxamide formyltransferase / IMP cyclohydrolase: purH.
5'-Phosphoribosylglycinamide <=> 5'-Phosphoribosyl-N-formylglycinamide. Formate + ATP + 5'-Phosphoribosylglycinamide <=> ADP + Orthophosphate + 5'-Phosphoribosyl-N-formylglycinamide (R06974, EC 6.3.1.21). Catalysed by phosphoribosylglycinamide formyltransferase 2: VU14_09995.
(2S,3S)-3-Hydroxy-2-methylbutanoyl-CoA <=> 2-Methylacetoacetyl-CoA. (2S,3S)-3-Hydroxy-2-methylbutanoyl-CoA + NAD+ <=> 2-Methylacetoacetyl-CoA + NADH + H+ (R04203, EC 1.1.1.35). Catalysed by 3-hydroxyacyl-CoA dehydrogenase / enoyl-CoA hydratase / 3-hydroxybutyryl-CoA epimerase: fadJ; 3-hydroxyacyl-CoA dehydrogenase / enoyl-CoA hydratase / 3-hydroxybutyryl-CoA epimerase / enoyl-CoA isomerase: fadB.
(2S,3S)-3-Hydroxy-2-methylbutanoyl-CoA <=> 2-Methylbut-2-enoyl-CoA. (2S,3S)-3-Hydroxy-2-methylbutanoyl-CoA <=> 2-Methylbut-2-enoyl-CoA + H2O (R04204, EC 4.2.1.17). Catalysed by 3-hydroxyacyl-CoA dehydrogenase / enoyl-CoA hydratase / 3-hydroxybutyryl-CoA epimerase: fadJ; 3-hydroxyacyl-CoA dehydrogenase / enoyl-CoA hydratase / 3-hydroxybutyryl-CoA epimerase / enoyl-CoA isomerase: fadB.
2-Octaprenyl-6-methoxy-1,4-benzoquinone <=> 2-Octaprenyl-3-methyl-6-methoxy-1,4-benzoquinone. 2-Octaprenyl-6-methoxy-1,4-benzoquinone + S-Adenosyl-L-methionine <=> 2-Octaprenyl-3-methyl-6-methoxy-1,4-benzoquinone + S-Adenosyl-L-homocysteine (R04990). Catalysed by demethylmenaquinone methyltransferase / 2-methoxy-6-polyprenyl-1,4-benzoquinol methylase: ubiE.
2-Octaprenyl-3-methyl-5-hydroxy-6-methoxy-1,4-benzoquinone <=> Ubiquinone-8. 2-Octaprenyl-3-methyl-5-hydroxy-6-methoxy-1,4-benzoquinone + S-Adenosyl-L-methionine <=> Ubiquinone-8 + S-Adenosyl-L-homocysteine (R05614, EC 2.1.1.64). Catalysed by 2-polyprenyl-6-hydroxyphenyl methylase / 3-demethylubiquinone-9 3-methyltransferase: VU14_11695.
dTDP-6-deoxy-beta-L-talose <=> dTDP-L-rhamnose (R10279, EC 5.1.3.25). Catalysed by dTDP-L-rhamnose 4-epimerase: VU14_07330.
meso-2,3-Butanediol <=> (R)-Acetoin. meso-2,3-Butanediol + NAD+ <=> (R)-Acetoin + NADH + H+ (R10505, EC 1.1.1.-). Catalysed by meso-butanediol dehydrogenase / (S,S)-butanediol dehydrogenase / diacetyl reductase: VU14_01650.
D-Fructose <=> D-Fructose 6-phosphate. ATP + D-Fructose <=> ADP + D-Fructose 6-phosphate (R00760, EC 2.7.1.4). Catalysed by fructokinase: VU14_06775, VU14_18605.
Sucrose <=> D-Fructose. Sucrose + H2O <=> D-Fructose + D-Glucose (R00801, EC 3.2.1.20, 3.2.1.26). Catalysed by alpha-glucosidase: VU14_00920; beta-fructofuranosidase: VU14_06785.
(S)-3-Methyl-2-oxopentanoic acid + Enzyme N6-(lipoyl)lysine <=> [Dihydrolipoyllysine-residue (2-methylpropanoyl)transferase] S-(2-methylbutanoyl)dihydrolipoyllysine + CO2 (R04225, EC 1.2.4.4). Catalysed by 2-oxoisovalerate dehydrogenase E1 component subunit alpha: VU14_07385; 2-oxoisovalerate dehydrogenase E1 component subunit beta: VU14_07390.
Enzyme N6-(dihydrolipoyl)lysine + NAD+ <=> Enzyme N6-(lipoyl)lysine + NADH + H+ (R07618, EC 1.8.1.4). Catalysed by dihydrolipoyl dehydrogenase: VU14_02395.
Sinigrin-6-phosphate + H2O <=> Allyl isothiocyanate + Sulfate + D-Glucose 6-phosphate (R13792, EC 3.2.1.86). Catalysed by 6-phospho-beta-glucosidase: VU14_09860.

## Other genes on the map
VU14_21955: thiosulfate sulfurtransferase [K02439; EC 2.8.1.1]
VU14_11225: phosphate acyltransferase [K03621; EC 2.3.1.274]
VU14_05265: Pyoverdine biosynthesis protein [K22874; EC 1.14.20.9, 1.14.20.10]
VU14_05260: paerucumarin biosynthesis protein PvcA [K22952; EC 4.1.99.24]
VU14_13820: lipid carrier protein [K24843]

The pathway described above: Biosynthesis of secondary metabolites - Aeromonas hydrophila AH10
KEGG pathway ahi01110

## Modules complete in this genome
Valine/isoleucine biosynthesis, pyruvate => valine / 2-oxobutanoate => isoleucine (M00019)
Cysteine biosynthesis, serine => cysteine (M00021)
Shikimate pathway, phosphoenolpyruvate + erythrose-4P => chorismate (M00022)
Tryptophan biosynthesis, chorismate => tryptophan (M00023)
Phenylalanine biosynthesis, chorismate => phenylpyruvate => phenylalanine (M00024)
Riboflavin biosynthesis, plants and bacteria, GTP => riboflavin/FMN/FAD (M00125)
Histidine biosynthesis, PRPP => histidine (M00026)
Glyoxylate cycle (M00012)
Menaquinone biosynthesis, chorismate (+ polyprenyl-PP) => menaquinol (M00116)
Ubiquinone biosynthesis, prokaryotes, chorismate (+ polyprenyl-PP) => ubiquinol (M00117)
Threonine biosynthesis, aspartate => homoserine => threonine (M00018)
Heme biosynthesis, plants and bacteria, glutamate => heme (M00121)
Leucine biosynthesis, 2-oxoisovalerate => 2-oxoisocaproate (M00432)
Siroheme biosynthesis, glutamyl-tRNA => siroheme (M00846)
dTDP-L-Rha biosynthesis, Glc-1P => dTDP-L-Rha (M00793)
Ubiquinone biosynthesis, O2-independent, prokaryotes, chorismate (+ polyprenyl-PP) => ubiquinol (M00989)
